Caccovivens_sp944383685_corn_gapFilled_adapted (ParkinsonLab/Chicken_microbiome): 4-hydroxyacetophenone degradation
Organism: an organism or community that the file does not name
4 reactions and 2 genes.

- H2O + NAD + 4-Hydroxymuconic semialdehyde → 2 H+ + NADH + Maleylacetate in the cytosol. 4-Hydroxymuconic-semialdehyde:NAD+ oxidoreductase (EC 1.2.1.61), encoded by k141_49_1966_512.
- H+ + NADH + Maleylacetate → NAD + 3-Oxoadipate in the cytosol. 3-oxoadipate:NAD+ oxidoreductase (EC 1.3.1.32), encoded by k141_49_1966_542.
- H+ + NADPH + Maleylacetate → NADP + 3-Oxoadipate in the cytosol. 3-oxoadipate:NADP+ oxidoreductase (EC 1.3.1.32), encoded by k141_49_1966_542.
- H+ + NADH + 5-Methylmaleylacetate → NAD + 2-Methyl-3-oxoadipate in the cytosol. maleylacetate reductase (EC 1.3.1.32), encoded by k141_49_1966_542.